Homo sapiens (draeger-lab/SBTabEditor): Taurine and hypotaurine metabolism
Organism: Homo sapiens
8 reactions and 6 genes.

1. Cysteine oxidase (CYSO), EC 1.13.11.20
   L-Cysteine + O2 → 3-Sulfino-L-alanine + 2 H+  (cytosol)
   Genes: CDO1
   Rhea 20441, 20442; KEGG R00893; MetaNetX MNXR96993

2. 3-Sulfino-L-alanine carboxy-lyase (3SALACBOXL_cho), EC 4.1.1.29
   3-Sulfino-L-alanine + 2 H+ → CO2 + Hypotaurine; 2-Aminoethanesulfinic acid  (cytosol)
   Genes: GAD2 or CSAD or GAD1 or GAD1
   MetaNetX MNXR94978

3. Hypotaurine oxidase (HYPTROX_cho)
   2 Hypotaurine; 2-Aminoethanesulfinic acid + O2 → 2 Taurine  (cytosol)
   MetaNetX MNXR100764

4. Taurine transport (sodium symport) (cytosol to peroxisome) (TAURtcx)
   Sodium [cytosol] + Taurine [cytosol] ⇌ Sodium [peroxisome/glyoxysome] + Taurine [peroxisome/glyoxysome]
   Genes: SLC6A6
   MetaNetX MNXR104735

5. Hypotaurine:NAD+ oxidoreductase Taurine and hypotaurine metabolism EC:1.8.1.3 (r0381)
   H2O + Hypotaurine; 2-Aminoethanesulfinic acid + Nicotinamide adenine dinucleotide ⇌ H+ + Nicotinamide adenine dinucleotide - reduced + Taurine  (cytosol)
   MetaNetX MNXR105333

6. Cysteinesulfinic acid oxidase (3SALAOX)
   2 3-Sulfino-L-alanine + 2 H+ + O2 → 2 L-Cysteate  (cytosol)
   MetaNetX MNXR94979

7. 3-Sulfoalanine carboxy-lyase (LCYSTCBOXL), EC 4.1.1.15, 4.1.1.29
   L-Cysteate + H+ → CO2 + Taurine  (cytosol)
   Genes: GAD2 or CSAD or GAD1 or GAD1
   Rhea 25221, 25222; KEGG R01682; MetaNetX MNXR101032

8. Cysteamine oxygenase (CYSAMO_cho), EC 1.13.11.19
   Cysteamine + O2 → H+ + Hypotaurine; 2-Aminoethanesulfinic acid  (cytosol)
   Genes: ADO
   MetaNetX MNXR96988